A KEGG organism pathway
Organism: Methylobacterium sp. XJLW (Prokaryotes > Bacteria > Alphaproteobacteria > Methylobacterium)
The steps and any description are KEGG's general ones. This genome's genes are matched to them by orthology.
Only part of this genome's gene assignments is listed here.

Reaction sequence 1:
Step 1: L-Serine <=> O-Acetyl-L-serine. L-Serine + Acetyl-CoA <=> O-Acetyl-L-serine + CoA (R00586, EC 2.3.1.30). Catalysed by serine O-acetyltransferase: A3862_03280, A3862_03285.
Step 2: O-Acetyl-L-serine + Hydrogen sulfide => L-Cysteine. O-Acetyl-L-serine + Hydrogen sulfide <=> L-Cysteine + Acetate (R00897, EC 2.5.1.47). Catalysed by cysteine synthase: A3862_14625, A3862_25090.

Reaction sequence 2 (genes listed for only part of it):
Step 1: L-Methionine => S-Adenosyl-L-methionine. Reaction R00177.
Step 2: S-Adenosyl-L-methionine => S-Adenosyl-L-homocysteine. S-Adenosyl-L-methionine + DNA cytosine <=> S-Adenosyl-L-homocysteine + 5-Methylcytosine in DNA (R04858, EC 2.1.1.37). Catalysed by DNA (cytosine-5)-methyltransferase 1: A3862_15470, A3862_20920.
Step 3: S-Adenosyl-L-homocysteine => L-Homocysteine. S-Adenosyl-L-homocysteine + H2O <=> Adenosine + L-Homocysteine (R00192, EC 3.13.2.1). Catalysed by adenosylhomocysteinase: A3862_26845.
Step 4: L-Serine + L-Homocysteine => L-Cystathionine. Reaction R01290.

Further reactions:
  5'-Methylthioadenosine => 5-Methylthio-D-ribose. 5'-Methylthioadenosine + H2O <=> Adenine + 5-Methylthio-D-ribose (R01401, EC 3.2.2.9). Catalysed by adenosylhomocysteine nucleosidase: A3862_03540.
  5'-Methylthioadenosine => S-Methyl-5-thio-D-ribose 1-phosphate. 5'-Methylthioadenosine + Orthophosphate <=> Adenine + S-Methyl-5-thio-D-ribose 1-phosphate (R01402, EC 2.4.2.28). Catalysed by 5'-methylthioadenosine phosphorylase: A3862_28625.
  L-Homoserine <=> O-Succinyl-L-homoserine. Succinyl-CoA + L-Homoserine <=> CoA + O-Succinyl-L-homoserine (R01777, EC 2.3.1.46). Catalysed by homoserine O-acetyltransferase/O-succinyltransferase: A3862_21540.
  O-Succinyl-L-homoserine => L-Cystathionine. O-Succinyl-L-homoserine + L-Cysteine <=> L-Cystathionine + Succinate (R03260, EC 2.5.1.48). Catalysed by cystathionine gamma-synthase: A3862_09325.
  L-Cystathionine => L-Homocysteine. L-Cystathionine + H2O <=> L-Homocysteine + Ammonia + Pyruvate (R01286, EC 4.4.1.13). Catalysed by cysteine-S-conjugate beta-lyase: A3862_19980.
  S-Adenosyl-L-homocysteine => S-Ribosyl-L-homocysteine. S-Adenosyl-L-homocysteine + H2O <=> S-Ribosyl-L-homocysteine + Adenine (R00194, EC 3.2.2.9). Catalysed by adenosylhomocysteine nucleosidase: A3862_03540.
  L-Homoserine => O-Acetyl-L-homoserine. Acetyl-CoA + L-Homoserine <=> CoA + O-Acetyl-L-homoserine (R01776, EC 2.3.1.31). Catalysed by homoserine O-acetyltransferase/O-succinyltransferase: A3862_21540.
  O-Acetyl-L-homoserine => L-Homocysteine. O-Acetyl-L-homoserine + Thiosulfate + Thioredoxin + H+ <=> L-Homocysteine + Sulfite + Thioredoxin disulfide + Acetate (R02026). Catalysed by cystathionine gamma-synthase: A3862_09325.
  O-Acetyl-L-homoserine => L-Cystathionine. O-Acetyl-L-homoserine + L-Cysteine <=> L-Cystathionine + Acetate (R03217, EC 2.5.1.48). Catalysed by cystathionine gamma-synthase: A3862_09325.
  O-Succinyl-L-homoserine => 2-Oxobutanoate. O-Succinyl-L-homoserine + H2O <=> 2-Oxobutanoate + Succinate + Ammonia (R00999, EC 2.5.1.48). Catalysed by cystathionine gamma-synthase: A3862_09325.
  O-Succinyl-L-homoserine => L-Homocysteine. O-Succinyl-L-homoserine + Hydrogen sulfide <=> L-Homocysteine + Succinate (R01288, EC 2.5.1.48). Catalysed by cystathionine gamma-synthase: A3862_09325.
  L-Cysteine <=> Pyruvate. L-Cysteine + H2O <=> Hydrogen sulfide + Pyruvate + Ammonia (R00782, EC 4.4.1.13). Catalysed by cysteine-S-conjugate beta-lyase: A3862_19980.
  Mercaptopyruvate => Pyruvate. Mercaptopyruvate + Thioredoxin <=> Hydrogen sulfide + Pyruvate + Thioredoxin disulfide (R03105, EC 2.8.1.2). Catalysed by thiosulfate/3-mercaptopyruvate sulfurtransferase: sseA (A3862_12450).
  L-Cystine => Thiocysteine. L-Cystine + H2O <=> Pyruvate + Ammonia + Thiocysteine (R02408, EC 4.4.1.13). Catalysed by cysteine-S-conjugate beta-lyase: A3862_19980.
  3-Phosphonooxypyruvate <=> 3-Phospho-D-glycerate. 3-Phospho-D-glycerate + NAD+ <=> 3-Phosphonooxypyruvate + NADH + H+ (R01513, EC 1.1.1.95). Catalysed by D-3-phosphoglycerate dehydrogenase / 2-oxoglutarate reductase: A3862_09340, A3862_23830.
  O-Phospho-L-serine => L-Cysteine. O-Phospho-L-serine + Hydrogen sulfide <=> L-Cysteine + Orthophosphate (R07274, EC 2.5.1.47). Catalysed by cysteine synthase: A3862_14625, A3862_25090.
  (2R)-3-Sulfolactate <=> 3-Sulfopyruvate. (2R)-3-Sulfolactate + NAD+ <=> 3-Sulfopyruvate + NADH + H+ (R07136, EC 1.1.1.37). Catalysed by malate dehydrogenase: A3862_25980.

The pathway described above: Cysteine and methionine metabolism - Methylobacterium sp. XJLW
KEGG pathway metx00270
Class: Metabolism > Amino acid metabolism

Modules complete in this genome:
  Cysteine biosynthesis, serine => cysteine (M00021)
